# Aminoacyl-tRNA biosynthesis - Gluconobacter oxydans 621H
KEGG pathway gox00970
Organism: Gluconobacter oxydans 621H (Prokaryotes > Bacteria > Alphaproteobacteria > Gluconobacter)
Projected from a reference pathway through KEGG orthologs, so not all of it need apply to this organism.
Class: Genetic Information Processing > Translation

## Reactions
L-Tyrosine => L-Tyrosyl-tRNA(Tyr). ATP + L-Tyrosine + tRNA(Tyr) <=> AMP + Diphosphate + L-Tyrosyl-tRNA(Tyr) (R02918, EC 6.1.1.1). Catalysed by tyrosyl-tRNA synthetase: GOX1364.
L-Alanine => L-Alanyl-tRNA. ATP + L-Alanine + tRNA(Ala) <=> AMP + Diphosphate + L-Alanyl-tRNA (R03038, EC 6.1.1.7). Catalysed by alanyl-tRNA synthetase: GOX1786.
L-Arginine => L-Arginyl-tRNA(Arg). ATP + L-Arginine + tRNA(Arg) <=> AMP + Diphosphate + L-Arginyl-tRNA(Arg) (R03646, EC 6.1.1.19). Catalysed by arginyl-tRNA synthetase: GOX1753.
L-Asparaginyl-tRNA(Asn) => L-Aspartyl-tRNA(Asn). L-Asparaginyl-tRNA(Asn) + L-Glutamate + Orthophosphate + ADP <=> L-Aspartyl-tRNA(Asn) + L-Glutamine + ATP + H2O (R04212, EC 6.3.5.6). Catalysed by aspartyl-tRNA(Asn)/glutamyl-tRNA(Gln) amidotransferase subunit A: GOX2383, GOX1293; aspartyl-tRNA(Asn)/glutamyl-tRNA(Gln) amidotransferase subunit B: GOX2382; aspartyl-tRNA(Asn)/glutamyl-tRNA(Gln) amidotransferase subunit C: GOX2384.
L-Cysteine => L-Cysteinyl-tRNA(Cys). ATP + L-Cysteine + tRNA(Cys) <=> AMP + Diphosphate + L-Cysteinyl-tRNA(Cys) (R03650, EC 6.1.1.16). Catalysed by cysteinyl-tRNA synthetase: GOX1776.
Glutaminyl-tRNA => L-Glutamyl-tRNA(Gln). Glutaminyl-tRNA + L-Glutamate + Orthophosphate + ADP <=> L-Glutamyl-tRNA(Gln) + L-Glutamine + ATP + H2O (R03905, EC 6.3.5.7). Catalysed by aspartyl-tRNA(Asn)/glutamyl-tRNA(Gln) amidotransferase subunit A: GOX2383, GOX1293; aspartyl-tRNA(Asn)/glutamyl-tRNA(Gln) amidotransferase subunit B: GOX2382; aspartyl-tRNA(Asn)/glutamyl-tRNA(Gln) amidotransferase subunit C: GOX2384.
Glycine => Glycyl-tRNA(Gly). ATP + Glycine + tRNA(Gly) <=> AMP + Diphosphate + Glycyl-tRNA(Gly) (R03654, EC 6.1.1.14). Catalysed by glycyl-tRNA synthetase alpha chain: GOX1744; glycyl-tRNA synthetase beta chain: GOX1743.
L-Histidine => L-Histidyl-tRNA(His). ATP + L-Histidine + tRNA(His) <=> AMP + Diphosphate + L-Histidyl-tRNA(His) (R03655, EC 6.1.1.21). Catalysed by histidyl-tRNA synthetase: GOX0033.
L-Isoleucine => L-Isoleucyl-tRNA(Ile). ATP + L-Isoleucine + tRNA(Ile) <=> AMP + Diphosphate + L-Isoleucyl-tRNA(Ile) (R03656, EC 6.1.1.5). Catalysed by isoleucyl-tRNA synthetase: GOX1249.
L-Leucine => L-Leucyl-tRNA. ATP + L-Leucine + tRNA(Leu) <=> AMP + Diphosphate + L-Leucyl-tRNA (R03657, EC 6.1.1.4). Catalysed by leucyl-tRNA synthetase: GOX0410.
L-Lysine => L-Lysyl-tRNA. ATP + L-Lysine + tRNA(Lys) <=> AMP + Diphosphate + L-Lysyl-tRNA (R03658, EC 6.1.1.6). Catalysed by lysyl-tRNA synthetase, class I: GOX1905.
L-Methionine => L-Methionyl-tRNA. ATP + L-Methionine + tRNA(Met) <=> AMP + Diphosphate + L-Methionyl-tRNA (R03659, EC 6.1.1.10). Catalysed by methionyl-tRNA synthetase: GOX0016.
L-Methionyl-tRNA + 10-Formyltetrahydrofolate <=> Tetrahydrofolate + N-Formylmethionyl-tRNA (R03940, EC 2.1.2.9). Catalysed by methionyl-tRNA formyltransferase: GOX1835.
L-Phenylalanine => L-Phenylalanyl-tRNA(Phe). ATP + L-Phenylalanine + tRNA(Phe) <=> AMP + Diphosphate + L-Phenylalanyl-tRNA(Phe) (R03660, EC 6.1.1.20). Catalysed by phenylalanyl-tRNA synthetase alpha chain: GOX0262; phenylalanyl-tRNA synthetase beta chain: GOX0261.
L-Proline => L-Prolyl-tRNA(Pro). ATP + L-Proline + tRNA(Pro) <=> AMP + Diphosphate + L-Prolyl-tRNA(Pro) (R03661, EC 6.1.1.15). Catalysed by prolyl-tRNA synthetase: GOX0079.
L-Serine => L-Seryl-tRNA(Ser). ATP + L-Serine + tRNA(Ser) <=> AMP + Diphosphate + L-Seryl-tRNA(Ser) (R03662, EC 6.1.1.11). Catalysed by seryl-tRNA synthetase: GOX1759.
L-Threonine => L-Threonyl-tRNA(Thr). ATP + L-Threonine + tRNA(Thr) <=> AMP + Diphosphate + L-Threonyl-tRNA(Thr) (R03663, EC 6.1.1.3). Catalysed by threonyl-tRNA synthetase: GOX0823.
L-Tryptophan => L-Tryptophanyl-tRNA(Trp). ATP + L-Tryptophan + tRNA(Trp) <=> AMP + Diphosphate + L-Tryptophanyl-tRNA(Trp) (R03664, EC 6.1.1.2). Catalysed by tryptophanyl-tRNA synthetase: GOX0259.
L-Valine => L-Valyl-tRNA(Val). ATP + L-Valine + tRNA(Val) <=> AMP + Diphosphate + L-Valyl-tRNA(Val) (R03665, EC 6.1.1.9). Catalysed by valyl-tRNA synthetase: GOX2489.
L-Aspartate => L-Aspartyl-tRNA(Asp). tRNA(Asp) + L-Aspartate + ATP <=> L-Aspartyl-tRNA(Asp) + Diphosphate + AMP (R05577, EC 6.1.1.12). Catalysed by aspartyl-tRNA synthetase: GOX1747.
L-Glutamate => L-Glutamyl-tRNA(Glu). tRNA(Glu) + L-Glutamate + ATP <=> L-Glutamyl-tRNA(Glu) + Diphosphate + AMP (R05578, EC 6.1.1.17). Catalysed by glutamyl-tRNA synthetase: GOX1268, GOX1772.
L-Serine => L-Seryl-tRNA(Sec). ATP + L-Serine + tRNA(Sec) <=> AMP + Diphosphate + L-Seryl-tRNA(Sec) (R08218, EC 6.1.1.11). Catalysed by seryl-tRNA synthetase: GOX1759.

## Other genes on the map
GOX0222: tRNA-Ala [K14218]
GOX1318: tRNA-Ala [K14218]
GOX1158: tRNA-Ala [K14218]
GOX1466: tRNA-Ala [K14218]
GOX1039: tRNA-Ala [K14218]
GOX1106: tRNA-Ala [K14218]
GOX1722: tRNA-Arg [K14219]
GOX0172: tRNA-Arg [K14219]
GOX1947: tRNA-Arg [K14219]
GOX1948: tRNA-Arg [K14219]
GOX0176: tRNA-Asn [K14220]
GOX1547: tRNA-Asp [K14221]
GOX2486: tRNA-Cys [K14222]
GOX1129: tRNA-Gln-TTG [K14223]
GOX2264: tRNA-Gln [K14223]
GOX0486: tRNA-Glu [K14224]
GOX1514: tRNA-Glu [K14224]
GOX0760: tRNA-Gly [K14225]
GOX0761: tRNA-Gly [K14225]
GOX1308: tRNA-Gly-TCC [K14225]
GOX1672: tRNA-Gly [K14225]
GOX0457: tRNA-His-GTG [K14226]
GOX0223: tRNA-Ile [K14227]
GOX1157: tRNA-Ile [K14227]
GOX1317: tRNA-Ile [K14227]
GOX1465: tRNA-Ile [K14227]
GOX0089: tRNA-Leu [K14228]
GOX1445: tRNA-Leu [K14228]
GOX1404: tRNA-Leu [K14228]
GOX0045: tRNA-Leu [K14228]
GOX1848: tRNA-Leu [K14228]
GOX1061: tRNA-Lys [K14229]
GOX0883: tRNA-Lys [K14229]
GOX0027: tRNA-Met [K14230]
GOX0219: tRNA-Met [K14230]
GOX1161: tRNA-Met [K14230]
GOX1321: tRNA-Met [K14230]
GOX1469: tRNA-Met [K14230]
GOX0754: tRNA-Met [K14230]
GOX1005: tRNA-Phe [K14231]
GOX0872: tRNA-Pro [K14232]
GOX0112: tRNA-Pro-GGG [K14232]
GOX0173: tRNA-Pro [K14232]
GOX0138: tRNA-Ser [K14233]
GOX2233: tRNA-Ser [K14233]
GOX2381: tRNA-Ser [K14233]
GOX0199: tRNA-Ser [K14233]
GOX1301: tRNA-Thr [K14234]
GOX0623: tRNA-Thr [K14234]
GOX1428: tRNA-Thr [K14234]
GOX1307: tRNA-Trp-CCA [K14235]
GOX0500: tRNA-Tyr [K14236]
GOX2317: tRNA-Val [K14237]
GOX2196: tRNA-Val [K14237]
GOX0083: tRNA-Val [K14237]
